One subsystem of P3_A8 (Mvgnu/glyclact), a genome-scale metabolic model of an organism or community that the file does not name: 49 reactions and 48 genes.
The model file names no subsystems; reactions are grouped by the subsystem or pathway that their identifiers have in BiGG, VMH, KEGG or MetaCyc, so a group may be only a fragment of its pathway.

reaction | equation | compartment | EC | gene rule | PMID
4 aminobutyrate reversible transport in via proton symport | 4-Aminobutanoate [extracellular space] + H+ [extracellular space] → 4-Aminobutanoate [cytosol] + H+ [cytosol] | several | - | LAMEPOGC_01371 | -
Acetoacetate transport via proton symport | Acetoacetate [extracellular space] + H+ [extracellular space] → Acetoacetate [cytosol] + H+ [cytosol] | several | - | - | -
Acetaldehyde reversible transport | Acetaldehyde [extracellular space] ⇌ Acetaldehyde [cytosol] | several | - | none (spontaneous) | -
N-acetyl-D-mannosamine transport via PTS | N-Acetyl-D-mannosamine [extracellular space] + Phosphoenolpyruvate [cytosol] → N-Acetyl-D-mannosamine 6-phosphate [cytosol] + Pyruvate [cytosol] | several | - | LAMEPOGC_05336 and LAMEPOGC_05337 | -
N-acetylneuraminate proton symport | N-Acetylneuraminate [extracellular space] + H+ [extracellular space] → N-Acetylneuraminate [cytosol] + H+ [cytosol] | several | - | LAMEPOGC_01653 | -
L alanine reversible transport via proton symport | L-Alanine [extracellular space] + H+ [extracellular space] → L-Alanine [cytosol] + H+ [cytosol] | several | - | LAMEPOGC_03101 | -
L arganine reversible transport via proton symport | L-Arginine [extracellular space] + H+ [extracellular space] → L-Arginine [cytosol] + H+ [cytosol] | several | - | LAMEPOGC_01371 | -
ARGtiDF | L-Arginine [extracellular space] ⇌ L-Arginine [cytosol] | several | - | LAMEPOGC_03787 | -
Biotin uptake | Biotin [extracellular space] + H+ [extracellular space] → Biotin [cytosol] + H+ [cytosol] | several | - | LAMEPOGC_04327 | -
L cysteine reversible transport via proton symport | L-Cysteine [extracellular space] + H+ [extracellular space] → L-Cysteine [cytosol] + H+ [cytosol] | several | - | LAMEPOGC_04844 | -
Deoxycytidine transport in via proton symport | Deoxycytidine [extracellular space] + H+ [extracellular space] → Deoxycytidine [cytosol] + H+ [cytosol] | several | - | LAMEPOGC_01160 | -
Deoxyribose transport via ABC system | ATP [cytosol] + Deoxyribose [extracellular space] + H2O [cytosol] → ADP [cytosol] + Deoxyribose [cytosol] + H+ [cytosol] + Phosphate [cytosol] | several | - | LAMEPOGC_02025 and LAMEPOGC_02026 and LAMEPOGC_02027 and LAMEPOGC_02028 | -
Iron  II  transport | Fe2+ [extracellular space] → Fe2+ [cytosol] | several | - | LAMEPOGC_03266 or LAMEPOGC_04621 or LAMEPOGC_05648 or LAMEPOGC_05687 | -
Fructose transport via PEP:Pyr PTS (f6p generating) | D-Fructose [extracellular space] + Phosphoenolpyruvate [cytosol] → D-Fructose 6-phosphate [cytosol] + Pyruvate [cytosol] | several | - | LAMEPOGC_00469 | -
Fumarate transport via proton symport (2 H) | Fumarate [extracellular space] + 2 H+ [extracellular space] → Fumarate [cytosol] + 2 H+ [cytosol] | several | - | LAMEPOGC_03584 | -
D-glucose transport in via proton symport | D-Glucose [extracellular space] + H+ [extracellular space] → D-Glucose [cytosol] + H+ [cytosol] | several | - | LAMEPOGC_04915 | -
Glyceraldehyde facilitated diffusion | D-Glyceraldehyde [extracellular space] ⇌ D-Glyceraldehyde [cytosol] | several | - | LAMEPOGC_03213 | -
Glycerol transport via channel | Glycerol [cytosol] ⇌ Glycerol [extracellular space] | several | - | LAMEPOGC_03213 | -
Glycine reversible transport via proton symport | Glycine [extracellular space] + H+ [extracellular space] → Glycine [cytosol] + H+ [cytosol] | several | - | LAMEPOGC_01077 or LAMEPOGC_04123 | -
Glycine transport via sodium symport | Glycine [extracellular space] + Sodium [extracellular space] → Glycine [cytosol] + Sodium [cytosol] | several | - | LAMEPOGC_03052 | -
Guanine transport | Guanine [extracellular space] ⇌ Guanine [cytosol] | several | - | LAMEPOGC_01720 | -
Guanine reversible transport via proton symport | Guanine [extracellular space] + H+ [extracellular space] → Guanine [cytosol] + H+ [cytosol] | several | - | LAMEPOGC_02196 or LAMEPOGC_05289 | -
H2O transport via diffusion | H2O [extracellular space] ⇌ H2O [cytosol] | several | - | none (spontaneous) | -
Hypoxanthine reversible transport via proton symport | H+ [extracellular space] + Hypoxanthine [extracellular space] → H+ [cytosol] + Hypoxanthine [cytosol] | several | - | LAMEPOGC_02196 or LAMEPOGC_05289 | -
Potassium reversible transport  via proton symport | H+ [extracellular space] + Potassium [extracellular space] → H+ [cytosol] + Potassium [cytosol] | several | - | LAMEPOGC_02650 or LAMEPOGC_02774 or (LAMEPOGC_02650 and LAMEPOGC_02774) | -
L lysine reversible transport via proton symport | H+ [extracellular space] + L-Lysine [extracellular space] → H+ [cytosol] + L-Lysine [cytosol] | several | - | LAMEPOGC_05700 | -
L lactate reversible transport via proton symport | H+ [extracellular space] + L-Lactate [extracellular space] → H+ [cytosol] + L-Lactate [cytosol] | several | - | LAMEPOGC_04126 | -
Maltotetraose transport via ABC system | ATP [cytosol] + H2O [cytosol] + Maltotetraose [extracellular space] → ADP [cytosol] + H+ [cytosol] + Maltotetraose [cytosol] + Phosphate [cytosol] | several | 3.6.3 | LAMEPOGC_00064 and LAMEPOGC_00175 | -
Maltose transport in via proton symport | H+ [extracellular space] + Maltose [extracellular space] → H+ [cytosol] + Maltose [cytosol] | several | - | LAMEPOGC_01653 | -
Malate transport via proton symport (2 H) | 2 H+ [extracellular space] + L-Malate [extracellular space] → 2 H+ [cytosol] + L-Malate [cytosol] | several | - | LAMEPOGC_03584 | -
D mannose transport in via proton symport | H+ [extracellular space] + D-Mannose [extracellular space] → H+ [cytosol] + D-Mannose [cytosol] | several | - | LAMEPOGC_01653 or LAMEPOGC_04915 | -
Sodium proton antiporter  HNA is 11 | H+ [extracellular space] + Sodium [cytosol] → H+ [cytosol] + Sodium [extracellular space] | several | - | LAMEPOGC_00292 or LAMEPOGC_00597 or LAMEPOGC_03606 or LAMEPOGC_03607 or LAMEPOGC_03608 or LAMEPOGC_03609 or LAMEPOGC_03610 or LAMEPOGC_03611 | -
Ammonia reversible transport | Ammonium [extracellular space] ⇌ Ammonium [cytosol] | several | - | LAMEPOGC_00547 or LAMEPOGC_04861 | -
Heme transport | Protoheme [extracellular space] ⇌ Protoheme [cytosol] | several | - | LAMEPOGC_02005 or LAMEPOGC_03602 | -
Phosphate reversible transport via symport | H+ [extracellular space] + Phosphate [extracellular space] → H+ [cytosol] + Phosphate [cytosol] | several | - | LAMEPOGC_05603 | -
L proline reversible transport via proton symport | H+ [extracellular space] + L-Proline [extracellular space] → H+ [cytosol] + L-Proline [cytosol] | several | - | LAMEPOGC_01077 | -
Spermidine transport in via proton antiport | H+ [extracellular space] + Spermidine [cytosol] → H+ [cytosol] + Spermidine [extracellular space] | several | - | LAMEPOGC_05988 | -
Succinate transport via proton symport | H+ [extracellular space] + Succinate [extracellular space] → H+ [cytosol] + Succinate [cytosol] | several | - | LAMEPOGC_03584 | -
Sucrose transport in via proton symport | H+ [extracellular space] + Sucrose [extracellular space] → H+ [cytosol] + Sucrose [cytosol] | several | - | LAMEPOGC_01653 | -
Thymine reversible transport via facilated diffusion | Thymine [extracellular space] ⇌ Thymine [cytosol] | several | - | LAMEPOGC_01720 | -
Uracil transport via facilated diffusion | Uracil [extracellular space] ⇌ Uracil [cytosol] | several | - | LAMEPOGC_01720 | -
Uridine transport in via proton symport | H+ [extracellular space] + Uridine [extracellular space] → H+ [cytosol] + Uridine [cytosol] | several | - | LAMEPOGC_01160 | -
D xylose reversible transport | D-Xylose [extracellular space] ⇌ D-Xylose [cytosol] | several | - | LAMEPOGC_05501 | -
Boundary reactions, cytosol, both ways: 2 methylbutyraldehyde; N-Formimidoyl-L-glutamate.
Boundary reactions, extracellular space, both ways: L Arabinitol; Glycolaldehyde; Nicotinate.
Boundary reactions, extracellular space, leaves the system: NMN.

Subsystem: Transport, extracellular